199.248 (emmamglass/ProbioticsAndWomensHealth): Chloroalkane and chloroalkene degradation
Organism: Campylobacter concisus
3 reactions and 3 genes.
The model file names no subsystems; reactions are grouped by the subsystem or pathway that their identifiers have in BiGG, VMH, KEGG or MetaCyc, so a group may be only a fragment of its pathway.
The model names genes by KEGG entries, such as chd:Calhy_2145. These are probably homologs, not this organism's own genes.

1. Reduced Ferredoxin:Acetylene Oxidoreductase (Atp-Hydrolysing), EC 1.18.6.1
   Ethyne + H2O + ATP + H+ + Reducedferredoxin <=> Ethylene + ADP + Phosphate + Oxidizedferredoxin  (cytosol)
   Genes: chd:Calhy_2145 or lfp:Y981_09060

2. rxn06890, EC 1.2.1.3
   cis-3-Chloroallyl aldehyde + H2O => cis-3-Chloroacrylic acid + 3 H+  (cytosol)
   Genes: ccoc:CCON33237_0809

3. Chloroacetaldehyde:NAD+ oxidoreductase, EC 1.2.1.-, 1.2.1.3
   2-Chloroethanal + H2O + NAD <=> Chloroacetic acid + NADH + 2 H+  (cytosol)
   Genes: ccoc:CCON33237_0809